Model Exported from COBRA Toolbox (Apolinario8/UC_projeto), a genome-scale metabolic model of an organism or community that the file does not name: subsystems with one or two reactions
The model file names no subsystems; reactions are grouped by the subsystem or pathway that their identifiers have in BiGG, VMH, KEGG or MetaCyc, so a group may be only a fragment of its pathway.

NO3 transport
1. nitrate transport, extracellular
   Nitrate [extracellular] ⇌ Nitrate [cytoplasm]
   Genes: COBRAProtein31

Inorganic Ion Transport and Metabolism
1. Selenite transport via diffusion, cytosol
   Selenite [extracellular] ⇌ Selenite [cytoplasm]
2. presqualene-diphosphate synthase, EC 2.5.1.103, 2.5.1.21, 2.5.1.96
   2 trans,trans-Farnesyl diphosphate → Diphosphate + Presqualene diphosphate  (cytoplasm)
   Genes: COBRAProtein143

Transport, Glycosomal
1. 3-Phospho-D-glycerate transport, glycosome to cytosol
   3-Phospho-D-glycerate [glyoxysome] ⇌ 3-Phospho-D-glycerate [cytoplasm]
2. phosphate peroxisomal transport via proton symport
   H+ [cytoplasm] + Phosphate [cytoplasm] ⇌ H+ [glyoxysome] + Phosphate [glyoxysome]
   Genes: COBRAProtein45 or COBRAProtein34 or COBRAProtein35

Aminobenzoate degradation
1. alanine aminotransferase, mitochondrial
   2-Oxoglutarate + L-Alanine ⇌ L-Glutamate + Pyruvate  (mitochondrion)
   Genes: COBRAProtein67

Alanine and Aspartate Metabolism
1. alanine---tRNA ligase, EC 6.1.1.7
   L-Alanine + ATP + tRNA(Ala) → L-Alanyl-tRNA(Ala) + AMP + 2 H+ + Diphosphate  (mitochondrion)
2. L-aspartate oxidase, mitochondria, EC 1.4.3.16, 1.4.3.2
   L-Aspartate + H2O + O2 → Hydrogen peroxide + Ammonium + Oxaloacetate  (mitochondrion)
   Genes: COBRAProtein69

Alanine and aspartate metabolism;Glycine, serine and threonine metabolism
1. aspartate aminotransferase, chloroplast, EC 2.6.1.1
   2-Oxoglutarate + L-Aspartate ⇌ L-Glutamate + Oxaloacetate  (chloroplast)
   Genes: COBRAProtein73

Alanine and aspartate metabolism;Nitrogen metabolism
1. asparaginase, EC 3.5.1.1, 3.5.1.38, 3.5.5.4
   L-Asparagine + H+ + H2O → L-Aspartate + Ammonium  (glyoxysome)
   Genes: COBRAProtein75

Aminosugar metabolism
1. acetyl-CoA:D-glucosamine-6-phosphate N-acetyltransferase
   Acetyl-CoA + D-Glucosamine 6-phosphate → N-Acetyl-D-glucosamine 6-phosphate + Coenzyme A + H+  (cytoplasm)
   Genes: COBRAProtein77

Aminosugars metabolism
1. N-Acetyl-D-glucosamine 1-phosphate 1,6-phosphomutase, EC 5.4.2.3
   N-Acetyl-D-glucosamine 6-phosphate ⇌ N-Acetyl-D-glucosamine 1-phosphate  (cytoplasm)
   Genes: COBRAProtein78

Urea cycle and metabolism of amino groups
1. alpha-Aminobutyryl histidine hydrolase, EC 3.4.13.18, 3.4.13.20, 3.4.13.3
   4-Aminobutanoate + L-Histidine → H2O + Homocarnosine  (cytoplasm)
   Genes: COBRAProtein87

Ascorbate and aldarate metabolism
1. L-ascorbate:oxygen oxidoreductase, EC 1.10.3.3
   2 Ascorbate + O2 → 2 Dehydroascorbate + 2 H2O  (thylakoid)
   Genes: COBRAProtein41
2. glutathione:dehydroascorbate oxidoreductase, EC 1.8.5.1
   Dehydroascorbate + 2 Reduced glutathione → Ascorbate + Oxidized glutathione  (thylakoid)
   Genes: COBRAProtein104

Sterol Metabolism
1. delta8,24-cholestadien-3beta-ol delta7-delta8-isomerase, EC 5.3.3.5
   Zymosterol → 5alpha-Cholesta-7,24-dien-3beta-ol  (cytoplasm)
   Genes: COBRAProtein123 or COBRAProtein122

Fatty acid synthesis
1. trans-2-enoyl-CoA reductase (18:0) (NADPH), EC 1.3.1, 1.3.1.38, 1.3.1.93
   H+ + Nicotinamide adenine dinucleotide phosphate - reduced + (2E)-Octadecenoyl-CoA → Nicotinamide adenine dinucleotide phosphate + Stearoyl-CoA (n-C18:0CoA)  (cytoplasm)
   Genes: COBRAProtein150

Calvin cycle/Pentose phosphate pathway
1. phosphoribulokinase, EC 2.7.1.19
   ATP + D-Ribulose 5-phosphate → ADP + H+ + D-Ribulose 1,5-bisphosphate  (chloroplast)
   Genes: COBRAProtein185

Cysteine metabolism;Sulfur metabolism
1. serine O-acetyltransferase, EC 2.3.1.30
   Acetyl-CoA + L-Serine → O-Acetyl-L-serine + Coenzyme A  (chloroplast)
   Genes: COBRAProtein221 or COBRAProtein222
2. serine O-acetyltransferase, mitochondria, EC 2.3.1.30
   Acetyl-CoA + L-Serine → O-Acetyl-L-serine + Coenzyme A  (mitochondrion)
   Genes: COBRAProtein221 or COBRAProtein222

Fatty acid activation
1. Palmitate:CoA ligase (AMP-forming), EC 6.2.1.3
   ATP + Coenzyme A + Hexadecanoate (n-C16:0) → AMP + Palmitoyl-CoA (n-C16:0CoA) + Diphosphate  (cytoplasm)
   Genes: COBRAProtein254 or COBRAProtein255 or COBRAProtein256
2. long-chain acyl-CoA synthetase (18:0), EC 6.2.1.3
   ATP + Coenzyme A + octadecanoate (n-C18:0) → AMP + octadecanoyl-coa + Diphosphate  (cytoplasm)
   Genes: COBRAProtein247 or COBRAProtein255 or COBRAProtein254 or COBRAProtein256

Glutamate metabolism;Glutathione metabolism
1. glutamate---cysteine ligase, EC 6.3.2.2
   ATP + L-Cysteine + L-Glutamate → ADP + gamma-L-Glutamyl-L-cysteine + H+ + Phosphate  (chloroplast)
   Genes: COBRAProtein294

Glutamate metabolism;Nitrogen metabolism;Arginine and proline metabolism
1. glutamate dehydrogenase, EC 1.4.1.2, 1.4.1.3, 1.4.1.4
   L-Glutamate + H2O + Nicotinamide adenine dinucleotide → 2-Oxoglutarate + H+ + Nicotinamide adenine dinucleotide - reduced + Ammonium  (chloroplast)
   Genes: COBRAProtein293

Glycine, serine and threonine metabolism;Lysine biosynthesis
1. aspartate-semialdehyde dehydrogenase, EC 1.2.1.11
   4-Phospho-L-aspartate + H+ + Nicotinamide adenine dinucleotide phosphate - reduced → L-Aspartate 4-semialdehyde + Nicotinamide adenine dinucleotide phosphate + Phosphate  (chloroplast)
2. homoserine dehydrogenase, EC 1.1.1.3
   L-Aspartate 4-semialdehyde + H+ + Nicotinamide adenine dinucleotide phosphate - reduced → L-Homoserine + Nicotinamide adenine dinucleotide phosphate  (chloroplast)
   Genes: COBRAProtein365

Glycolysis / Gluconeogenesis;Alanine and aspartate metabolism;Glycine, serine and threonine metabolism
1. dihydrolipoamide dehydrogenase (E3), chloroplast, EC 1.8.1, 1.8.1.4
   Dihydrolipoamide + Nicotinamide adenine dinucleotide ⇌ H+ + Lipoamide + Nicotinamide adenine dinucleotide - reduced  (chloroplast)
   Genes: COBRAProtein384

Glycolysis / Gluconeogenesis;Pyruvate metabolism
1. Pyruvate decarboxylase, chloroplast, EC 4.1.1.1
   2-(alpha-Hydroxyethyl)thiamine diphosphate → Acetaldehyde + Thiamine diphosphate  (chloroplast)
   Genes: COBRAProtein392
2. Pyruvate decarboxylase, EC 4.1.1.1
   2-(alpha-Hydroxyethyl)thiamine diphosphate → Acetaldehyde + Thiamine diphosphate  (mitochondrion)
   Genes: COBRAProtein392

Tryptophan metabolism
1. Arylformamidase, EC 3.5.1.9
   H2O + L-Formylkynurenine → Formate + H+ + L-Kynurenine  (cytoplasm)
   Genes: COBRAProtein395

Glyoxylate metabolism;Pyruvate metabolism
1. malate synthase, chloroplast, EC 2.3.3.9
   Acetyl-CoA + Glyoxylate + H2O → Coenzyme A + H+ + L-Malate  (chloroplast)
2. malate synthase, mitochondrial, EC 2.3.3.9
   Acetyl-CoA + Glyoxylate + H2O → Coenzyme A + H+ + L-Malate  (mitochondrion)

High-mannose type N-glycan biosynthesis
1. mannosyl-oligosaccharide 1,2-alpha-mannosidase (asnglcnacglcnacman(man(manman)man)manmanman)
   Asn(-b1)GlcNAc(4-b1)GlcNAc(4-b1)Man[(6-a1)Man[(6-a1)Man(2-a1)Man](3-a1)Man(2-a1)Man](3-a1)Man(2-a1)Man(2-a1)Man + H2O → Asn(-b1)GlcNAc(4-b1)GlcNAc(4-b1)Man[(6-a1)Man[(6-a1)Man(2-a1)Man](3-a1)Man](3-a1)Man(2-a1)Man(2-a1)Man + D-Mannose  (cytoplasm)

Linoleic acid metabolism
1. linoleate 13-lipoxygenase, EC 1.13.11.12, 1.13.11.33
   linoleic acid (all cis C18:2) n-6 + O2 → (9Z,11E)-(13S)-13-Hydroperoxyoctadeca-9,11-dienoic acid  (cytoplasm)
   Genes: COBRAProtein424
2. linoleoyl-CoA delta6-desaturase
   H+ + linoleic acid (all cis C18:2) n-6 + Nicotinamide adenine dinucleotide - reduced + O2 → 2 H2O + gamma-linolenic acid + Nicotinamide adenine dinucleotide  (cytoplasm)
   Genes: COBRAProtein153 or COBRAProtein154

Lysine metabolism
1. LL-diaminopimelate aminotransferase
   L-Glutamate + H+ + H2O + 2,3,4,5-Tetrahydrodipicolinate ⇌ LL-2,6-Diaminoheptanedioate + 2-Oxoglutarate  (cytoplasm)
   Genes: COBRAProtein425

Tetrahydrobiopterin
1. dihydrodipicolinate reductase, EC 1.5.1.34
   2,3-Dihydrodipicolinate + H+ + Nicotinamide adenine dinucleotide phosphate - reduced → Nicotinamide adenine dinucleotide phosphate + 2,3,4,5-Tetrahydrodipicolinate  (cytoplasm)
   Genes: COBRAProtein429

Methane metabolism
1. carbon-monoxide:acceptor oxidoreductase
   Carbon monoxide + Flavin adenine dinucleotide oxidized + H2O ⇌ CO2 + Flavin adenine dinucleotide reduced  (cytoplasm)

Methionine and cysteine metabolism
1. acireductone dioxygenase, EC 1.13.11.54
   1,2-Dihydroxy-5-(methylthio)pent-1-en-3-one + O2 → 2-Keto-4-methylthiobutyric acid + Formate + H+  (cytoplasm)
   Genes: COBRAProtein430

Methionine metabolism;Urea cycle and metabolism of amino groups
1. S-adenosylmethioninamine:putrescine 3-aminopropyltransferase, mitochondria, EC 2.5.1.16
   S-Adenosylmethioninamine + Putrescine → 5-Methylthioadenosine + H+ + Spermidine  (mitochondrion)
   Genes: COBRAProtein107

Nucleotide interconversion
1. deamino-NAD+ nucleotidohydrolase
   Deamino-NAD+ + H2O → AMP + 2 H+ + Nicotinate D-ribonucleotide  (cytoplasm)
   Genes: COBRAProtein475

Nitrogen metabolism;Histidine metabolism
1. 4-oxoglutaramate generation (non-enzymatic)
   4-Imidazolone-5-propanoate + H+ + 2 H2O + 0.5 O2 → 4-oxoglutaramate + Formate + Ammonium  (cytoplasm)
2. Hydrolysis (non-enzymatic)
   4-oxoglutaramate + H2O → 2-Oxoglutarate + Ammonium  (cytoplasm)

Amino acid metabolism: Proline and Arginine metabolism
1. prolyl 4-hydroxylase, EC 1.14.11, 1.14.11.2
   2-Oxoglutarate + O2 + L-Proline → trans-4-Hydroxy-L-proline (protein-linked) + CO2 + Succinate  (cytoplasm)
   Genes: COBRAProtein491 or COBRAProtein492 or COBRAProtein493 or COBRAProtein494 or COBRAProtein495

Cofactor and Prosthetic Group Biosynthesis, Pantothenate and CoA Biosynthesis
1. ATP:pantetheine-4'-phosphate adenylyltransferase, EC 2.7.7.3
   ATP + 2 H+ + Pantetheine 4'-phosphate ⇌ Dephospho-CoA + Diphosphate  (cytoplasm)
   Genes: COBRAProtein530

Heme Degradation
1. biliverdin reductase (nad(p)h), EC 1.3.1.24
   Biliverdin + H+ + Nicotinamide adenine dinucleotide phosphate - reduced → Bilirubin + Nicotinamide adenine dinucleotide phosphate  (chloroplast)

Nucleotides
1. IDP-apyrase, EC 3.6.1.5, 3.6.1.6, 3.6.1.64
   H2O + IDP → H+ + IMP + Phosphate  (cytoplasm)
   Genes: COBRAProtein626
2. 3'-Phospho-5'-adenylyl sulfate 3'-phosphohydrolase, EC 3.1.3.7
   H2O + 3'-Phosphoadenylyl sulfate → Adenosine 5'-phosphosulfate + Phosphate  (cytoplasm)
   Genes: COBRAProtein642 or COBRAProtein643

Purine metabolism (De novo)
1. phosphoribosylamine---glycine ligase, EC 6.3.4.13
   ATP + Glycine + 5-Phospho-beta-D-ribosylamine → ADP + N1-(5-Phospho-D-ribosyl)glycinamide + 2 H+ + Phosphate  (cytoplasm)
2. phosphoribosylformylglycinamidine cyclo-ligase, EC 6.3.3.1
   ATP + 2-(Formamido)-N1-(5-phospho-D-ribosyl)acetamidine → ADP + 5-amino-1-(5-phospho-D-ribosyl)imidazole + Phosphate  (cytoplasm)
   Genes: COBRAProtein658

Methylglyoxal Metabolism
1. Lactoylglutathione lyase, EC 4.4.1.5
   Reduced glutathione + Methylglyoxal → (R)-S-Lactoylglutathione  (cytoplasm)
   Genes: COBRAProtein684

Pyruvate metabolism;CO2 fixation
1. pyruvate synthase, EC 1.2.7.1, 1.2.7.11
   Coenzyme A + 2 Oxidized ferredoxin + Pyruvate → Acetyl-CoA + CO2 + 2 Reduced ferredoxin + H+  (chloroplast)

Cofactor biosynthesis: Riboflavin biosynthesis
1. ATP:FMN adenylyltransferase, EC 2.7.7.2
   ATP + FMN + 2 H+ → Flavin adenine dinucleotide oxidized + Diphosphate  (cytoplasm)
   Genes: COBRAProtein688

Glycogen and sucrose metabolism
1. sucrose-phosphate phosphatase, EC 3.1.3.24
   H2O + sucrose-6-phosphate → Phosphate + Sucrose  (cytoplasm)
   Genes: COBRAProtein711

TCA cycle
1. Aconitate hydratase, glyoxysome, EC 4.2.1.3
   Citrate ⇌ Isocitrate  (glyoxysome)
   Genes: COBRAProtein737 or COBRAProtein736
2. 2-oxoglutarate dehydrogenase E2 component, EC 2.3.1.61
   Coenzyme A + H+ + S-Succinyldihydrolipoamide ⇌ Dihydrolipoamide + Succinyl-CoA  (mitochondrion)
   Genes: COBRAProtein738

TCA cycle;Carbon fixation;CO2 fixation
1. malate dehydrogenase, chloroplast, EC 1.1.1.299, 1.1.1.37
   H+ + Nicotinamide adenine dinucleotide - reduced + Oxaloacetate → L-Malate + Nicotinamide adenine dinucleotide  (chloroplast)
   Genes: COBRAProtein743

TCA cycle;CO2 fixation
1. Isocitrate dehydrogenase (NADP+), reversible, EC 1.1.1.42
   Isocitrate + Nicotinamide adenine dinucleotide phosphate ⇌ 2-Oxoglutarate + CO2 + Nicotinamide adenine dinucleotide phosphate - reduced  (chloroplast)
   Genes: COBRAProtein746
2. succinyl-CoA ligase (ADP-forming), EC 6.2.1.5
   ATP + Coenzyme A + H+ + Succinate → ADP + Phosphate + Succinyl-CoA  (mitochondrion)
   Genes: COBRAProtein742 and COBRAProtein393

TCA cycle;Pyruvate metabolism;Carbon fixation
1. phosphoenolpyruvate carboxykinase, mitochondria, EC 4.1.1.49
   ATP + Oxaloacetate → ADP + CO2 + Phosphoenolpyruvate  (mitochondrion)
   Genes: COBRAProtein750 or COBRAProtein751

Tyrosine metabolism
1. 3-(4-Hydroxyphenyl)pyruvate keto-enol-isomerase, EC 5.3.2.1, 5.3.2.6
   3-(4-Hydroxyphenyl)pyruvate ⇌ 2-Hydroxy-3-(4-hydroxyphenyl)propenoate  (cytoplasm)

Urea degradation
1. allophanate hydrolase, mitochondria, EC 3.5.1.54
   Allophanate + 3 H+ + H2O → 2 CO2 + 2 Ammonium  (mitochondrion)
   Genes: COBRAProtein756
2. urea carboxylase, EC 6.3.4.6
   ATP + Bicarbonate + Urea → ADP + Allophanate + 2 H+ + Phosphate  (cytoplasm)
   Genes: COBRAProtein490

Valine, leucine, and isoleucine metabolism
1. 2-oxoisovalerate dehydrogenase (acylating; 3-methyl-2-oxopentanoate), mitochondrial, EC 1.2.1, 1.2.1.25
   (S)-3-Methyl-2-oxopentanoate + Coenzyme A + Nicotinamide adenine dinucleotide → (S)-2-Methylbutanoyl-CoA + CO2 + Nicotinamide adenine dinucleotide - reduced  (mitochondrion)
   Genes: COBRAProtein768 or COBRAProtein767 or COBRAProtein383

Valine, leucine and isoleucine degradation;Valine, leucine and isoleucine biosynthesis
1. branched-chain-amino-acid transaminase, chloroplast, EC 2.6.1.42
   (S)-3-Methyl-2-oxopentanoate + L-Glutamate ⇌ 2-Oxoglutarate + L-Isoleucine  (chloroplast)
   Genes: COBRAProtein531

Pyridoxine Metabolism
1. Pyridoxamine:oxygen oxidoreductase (deaminating), EC 1.4.3.5
   H2O + O2 + Pyridoxamine → Hydrogen peroxide + Ammonium + Pyridoxal  (cytoplasm)
   Genes: COBRAProtein769 or COBRAProtein770

Thiamine metabolism
1. thiamine diphosphokinase, EC 2.7.6.2
   ATP + Thiamin → AMP + H+ + Thiamine diphosphate  (cytoplasm)
   Genes: COBRAProtein805
2. thiamine-diphosphate kinase, EC 2.7.4.15, 2.7.6.2
   ATP + Thiamine diphosphate → ADP + Thiamin triphosphate  (cytoplasm)
   Genes: COBRAProtein805